# Cardiolipin Biosynthesis CL(22:5(4Z,7Z,10Z,13Z,16Z)/18:4(6Z,9Z,12Z,15Z)/18:2(9Z,12Z)/18:1(9Z)) (SMP0244708)

Organism: Homo sapiens
Category: Metabolite Pathway / Metabolic

## Summary
Cardiolipin (CL) is an important component of the inner mitochondrial membrane where it constitutes about 20% of the total lipid composition. It is essential for the optimal function of numerous enzymes that are involved in mitochondrial energy metabolism (Wikipedia). Cardiolipin biosynthesis occurs mainly in the mitochondria, but there also exists an alternative synthesis route for CDP-diacylglycerol that takes place in the endoplasmic reticulum. This second route may supplement this pathway. All membrane-localized enzymes are coloured dark green in the image. First, dihydroxyacetone phosphate (or glycerone phosphate) from glycolysis is used by the cytosolic enzyme glycerol-3-phosphate dehydrogenase [NAD(+)] to synthesize sn-glycerol 3-phosphate. Second, the mitochondrial outer membrane enzyme glycerol-3-phosphate acyltransferase esterifies an acyl-group to the sn-1 position of sn-glycerol 3-phosphate to form 1-acyl-sn-glycerol 3-phosphate (lysophosphatidic acid or LPA). Third, the enzyme 1-acyl-sn-glycerol-3-phosphate acyltransferase converts LPA into phosphatidic acid (PA or 1,2-diacyl-sn-glycerol 3-phosphate) by esterifying an acyl-group to the sn-2 position of the glycerol backbone. PA is then transferred to the inner mitochondrial membrane to continue cardiolipin synthesis. Fourth, magnesium-dependent phosphatidate cytidylyltransferase catalyzes the conversion of PA into CDP-diacylglycerol. Fifth, CDP-diacylglycerol--glycerol-3-phosphate 3-phosphatidyltransferase synthesizes phosphatidylglycerophosphate (PGP). Sixth, phosphatidylglycerophosphatase and protein-tyrosine phosphatase dephosphorylates PGP to form phosphatidylglycerol (PG). Last, cardiolipin synthase catalyzes the synthesis of cardiolipin by transferring a phosphatidyl group from a second CDP-diacylglycerol to PG. It requires a divalent metal cation cofactor.

## Reactions among these elements
1. Dihydroxyacetone phosphate + NADH => Glycerol 3-phosphate + NAD; catalyst: Glycerol-3-phosphate dehydrogenase [NAD(+)], cytoplasmic (GPD1)
2. Osbondoyl-CoA + Glycerol 3-phosphate => Coenzyme A + LysoPA(22:5(4Z,7Z,10Z,13Z,16Z)/0:0); catalyst: Glycerol-3-phosphate acyltransferase (GPAM)

## Proteins
Glycerol-3-phosphate dehydrogenase [NAD(+)], cytoplasmic (GPD1, P21695); 1-Acyl-sn-glycerol-3-phosphate acyltransferase epsilon (AGPAT5, Q9NUQ2); Phosphatidate cytidylyltransferase 2 (CDS2, O95674); CDP-diacylglycerol--glycerol-3-phosphate 3-phosphatidyltransferase, mitochondrial (PGS1, Q32NB8); Phosphatidylglycerophosphatase and protein-tyrosine phosphatase 1 (PTPMT1, Q8WUK0); Cardiolipin synthase (CRLS1, Q9UJA2); Glycerol-3-phosphate acyltransferase

## Genes in the diagram
GPAM

## Metabolites
CDP-DG(18:2(9Z,12Z)/18:1(9Z)); Coenzyme A; Cytidine monophosphate; Cytidine triphosphate; Dihydroxyacetone phosphate; Glycerol 3-phosphate; Hydrogen Ion; LysoPA(22:5(4Z,7Z,10Z,13Z,16Z)/0:0); NAD; NADH; Osbondoyl-CoA; PA(22:5(4Z,7Z,10Z,13Z,16Z)/18:4(6Z,9Z,12Z,15Z)); PG(16:0/16:0); Phosphate; Pyrophosphate; Stearidonoyl-CoA; Water

## References
PMID 16678169, PMID 21173190, PMID 22409430, PMID 18238778, PMID 24549054, PMID 7772607, PMID 14702039, PMID 17974005